Metabolic pathways - Mycoplasma haemofelis Ohio2
KEGG pathway mhf01100
Organism: Mycoplasma haemofelis Ohio2 (Prokaryotes > Bacteria > Mycoplasmatota > Mycoplasma)
The steps and any description are KEGG's general ones. This genome's genes are matched to them by orthology.
Only part of this genome's gene assignments is listed here.
Class: Pathway map

Glycolysis, core module involving three-carbon compounds (module M00002, complete in this genome):
1. Glycerone phosphate <=> D-Glyceraldehyde 3-phosphate. D-Glyceraldehyde 3-phosphate <=> Glycerone phosphate (R01015, EC 5.3.1.1). Catalysed by triosephosphate isomerase (TIM): tpiA (MHF_1593).
2. D-Glyceraldehyde 3-phosphate <=> 3-Phospho-D-glyceroyl phosphate. D-Glyceraldehyde 3-phosphate + Orthophosphate + NAD+ <=> 3-Phospho-D-glyceroyl phosphate + NADH + H+ (R01061, EC 1.2.1.12). Catalysed by glyceraldehyde 3-phosphate dehydrogenase (phosphorylating): gapA (MHF_0276).
3. 3-Phospho-D-glyceroyl phosphate <=> 3-Phospho-D-glycerate. ATP + 3-Phospho-D-glycerate <=> ADP + 3-Phospho-D-glyceroyl phosphate (R01512, EC 2.7.2.3). Catalysed by phosphoglycerate kinase: pgk (MHF_0277).
4. 3-Phospho-D-glycerate <=> 2-Phospho-D-glycerate. 2-Phospho-D-glycerate <=> 3-Phospho-D-glycerate (R01518, EC 5.4.2.12). Catalysed by 2,3-bisphosphoglycerate-independent phosphoglycerate mutase: gpmI (MHF_1592).
5. 2-Phospho-D-glycerate <=> Phosphoenolpyruvate. 2-Phospho-D-glycerate <=> Phosphoenolpyruvate + H2O (R00658, EC 4.2.1.11). Catalysed by enolase 1/2/3: eno (MHF_1545).
6. Phosphoenolpyruvate <=> Pyruvate. ATP + Pyruvate <=> ADP + Phosphoenolpyruvate (R00200, EC 2.7.1.40). Catalysed by pyruvate kinase: pyk (MHF_1543).

Glycolysis (Embden-Meyerhof pathway), glucose => pyruvate (module M00001, partly present):
1. alpha-D-Glucose <=> alpha-D-Glucose 6-phosphate. Reaction R01786 or R02189 or R09085.
2. alpha-D-Glucose 6-phosphate <=> D-Fructose 6-phosphate (R13199, EC 5.3.1.9). Catalysed by glucose-6-phosphate isomerase: pgiB (MHF_0011).
3. D-Fructose 6-phosphate <=> D-Fructose 1,6-bisphosphate. ATP + D-Fructose 6-phosphate <=> ADP + D-Fructose 1,6-bisphosphate (R00756, EC 2.7.1.11). Catalysed by 6-phosphofructokinase 1: pfkA (MHF_1544).
4. D-Fructose 1,6-bisphosphate <=> Glycerone phosphate + D-Glyceraldehyde 3-phosphate (R01068, EC 4.1.2.13). Catalysed by fructose-bisphosphate aldolase, class II: fba (MHF_0052).
5. Glycerone phosphate <=> D-Glyceraldehyde 3-phosphate. Reaction R01015 (tpiA), as in step 1 of module M00002.
6. D-Glyceraldehyde 3-phosphate <=> 3-Phospho-D-glyceroyl phosphate. Reaction R01061 (gapA), as in step 2 of module M00002.
7. 3-Phospho-D-glyceroyl phosphate <=> 3-Phospho-D-glycerate. Reaction R01512 (pgk), as in step 3 of module M00002.
8. 3-Phospho-D-glycerate <=> 2-Phospho-D-glycerate. Reaction R01518 (gpmI), as in step 4 of module M00002.
9. 2-Phospho-D-glycerate <=> Phosphoenolpyruvate. Reaction R00658 (eno), as in step 5 of module M00002.
10. Phosphoenolpyruvate <=> Pyruvate. Reaction R00200 (pyk), as in step 6 of module M00002.

Guanine ribonucleotide biosynthesis, IMP => GDP,GTP (module M00050, partly present):
1. IMP <=> Xanthosine 5'-phosphate. IMP + NAD+ + H2O <=> Xanthosine 5'-phosphate + NADH + H+ (R01130, EC 1.1.1.205). Catalysed by IMP dehydrogenase: guaB (MHF_0056).
2. Xanthosine 5'-phosphate <=> GMP. ATP + Xanthosine 5'-phosphate + Ammonia <=> AMP + Diphosphate + GMP (R01230, EC 6.3.5.2). Catalysed by GMP synthase (glutamine-hydrolysing): guaA (MHF_0057). Alternatively: ATP + Xanthosine 5'-phosphate + L-Glutamine + H2O <=> AMP + Diphosphate + GMP + L-Glutamate (R01231, EC 6.3.5.2). Catalysed by GMP synthase (glutamine-hydrolysing): guaA.
3. GMP <=> GDP. ATP + GMP <=> ADP + GDP (R00332, EC 2.7.4.8). Catalysed by guanylate kinase: gmk (MHF_0253).
4. GDP <=> GTP. Reaction R00330.

Deoxyribonucleotide biosynthesis, ADP/GDP/CDP/UDP => dATP/dGTP/dCTP/dUTP (module M00053, partly present):
1. ADP <=> dADP. dADP + Thioredoxin disulfide + H2O <=> Thioredoxin + ADP (R02017, EC 1.17.4.1). Catalysed by ribonucleoside-diphosphate reductase alpha chain: nrdA (MHF_0090); ribonucleoside-diphosphate reductase beta chain: nrdF (MHF_0088).
2. dADP <=> dATP. Reaction R01137.
3. New starting compound: GDP <=> dGDP. dGDP + Thioredoxin disulfide + H2O <=> GDP + Thioredoxin (R02019, EC 1.17.4.1). Catalysed by ribonucleoside-diphosphate reductase alpha chain: nrdA; ribonucleoside-diphosphate reductase beta chain: nrdF.
4. dGDP <=> dGTP. Reaction R01857.
5. New starting compound: CDP <=> dCDP. dCDP + Thioredoxin disulfide + H2O <=> Thioredoxin + CDP (R02024, EC 1.17.4.1). Catalysed by ribonucleoside-diphosphate reductase alpha chain: nrdA; ribonucleoside-diphosphate reductase beta chain: nrdF.
6. dCDP <=> dCTP. Reaction R02326.
7. New starting compound: UDP <=> dUDP. dUDP + Thioredoxin disulfide + H2O <=> Thioredoxin + UDP (R02018, EC 1.17.4.1). Catalysed by ribonucleoside-diphosphate reductase alpha chain: nrdA; ribonucleoside-diphosphate reductase beta chain: nrdF.
8. dUDP <=> dUTP. Reaction R02331.

Pyrimidine ribonucleotide biosynthesis, UMP => UDP/UTP,CDP/CTP (module M00052, partly present):
1. UMP <=> UDP. ATP + UMP <=> ADP + UDP (R00158, EC 2.7.4.22). Catalysed by uridylate kinase: pyrH (MHF_0152).
2. UDP <=> UTP. Reaction R00156.
3. UTP <=> CTP. ATP + UTP + Ammonia <=> ADP + Orthophosphate + CTP (R00571, EC 6.3.4.2). Catalysed by CTP synthase: pyrG (MHF_1493). Alternatively: ATP + UTP + L-Glutamine + H2O <=> ADP + Orthophosphate + CTP + L-Glutamate (R00573, EC 6.3.4.2). Catalysed by CTP synthase: pyrG.
4. CTP <=> CDP. Reaction R00570.

Methionine degradation (module M00035, partly present):
1. L-Methionine <=> S-Adenosyl-L-methionine. Orthophosphate + Diphosphate + S-Adenosyl-L-methionine <=> ATP + L-Methionine + H2O (R00177, EC 2.5.1.6). Catalysed by S-adenosylmethionine synthetase: metK (MHF_1583).
2. S-Adenosyl-L-methionine <=> S-Adenosyl-L-homocysteine. S-Adenosyl-L-methionine + DNA cytosine <=> S-Adenosyl-L-homocysteine + 5-Methylcytosine in DNA (R04858, EC 2.1.1.37). Catalysed by DNA (cytosine-5)-methyltransferase 1: MHF_1273, MHF_1319.
3. S-Adenosyl-L-homocysteine <=> L-Homocysteine. Reaction R00192.
4. L-Serine + L-Homocysteine <=> L-Cystathionine. Reaction R01290.

Adenine ribonucleotide biosynthesis, IMP => ADP,ATP (module M00049, partly present):
1. IMP <=> N6-(1,2-Dicarboxyethyl)-AMP. GTP + IMP + L-Aspartate <=> GDP + Orthophosphate + N6-(1,2-Dicarboxyethyl)-AMP (R01135, EC 6.3.4.4). Catalysed by adenylosuccinate synthase: purA (MHF_1568).
2. N6-(1,2-Dicarboxyethyl)-AMP <=> AMP. Reaction R01083.
3. AMP <=> ADP. ATP + AMP <=> 2 ADP (R00127, EC 2.7.4.3). Catalysed by adenylate kinase: adk (MHF_1512).
4. ADP <=> ATP. Reaction R00331.

GDP-Man biosynthesis, Man => GDP-Man (module M01015, partly present):
1. D-Mannose <=> D-Mannose 6-phosphate. Reaction R01326.
2. D-Mannose 6-phosphate <=> D-Mannose 1-phosphate (R01818, EC 5.4.2.8). Catalysed by phosphomannomutase: cpsG (MHF_1602).
3. D-Mannose 1-phosphate <=> GDP-mannose. GTP + D-Mannose 1-phosphate <=> Diphosphate + GDP-mannose (R00885, EC 2.7.7.13). Catalysed by mannose-1-phosphate guanylyltransferase: MHF_0935.

Further reactions:
  D-Erythrose 4-phosphate + Glycerone phosphate <=> Sedoheptulose 1,7-bisphosphate. Sedoheptulose 1,7-bisphosphate <=> Glycerone phosphate + D-Erythrose 4-phosphate (R01829, EC 4.1.2.13). Catalysed by fructose-bisphosphate aldolase, class II: fba.
  Glycine <=> L-Serine. 5,10-Methylenetetrahydrofolate + Glycine + H2O <=> Tetrahydrofolate + L-Serine (R00945, EC 2.1.2.1). Catalysed by glycine hydroxymethyltransferase: glyA (MHF_0102).
  alpha-D-Glucose 6-phosphate <=> beta-D-Glucose 6-phosphate (R02739, EC 5.3.1.9). Catalysed by glucose-6-phosphate isomerase: pgiB.
  L-Glutamate <=> L-Glutamyl-tRNA(Glu). tRNA(Glu) + L-Glutamate + ATP <=> L-Glutamyl-tRNA(Glu) + Diphosphate + AMP (R05578, EC 6.1.1.17). Catalysed by glutamyl-tRNA synthetase: gltX (MHF_0103).
  Guanosine <=> alpha-D-Ribose 1-phosphate. Guanosine + Orthophosphate <=> Guanine + alpha-D-Ribose 1-phosphate (R02147, EC 2.4.2.1). Catalysed by purine-nucleoside phosphorylase: deoD (MHF_0256).
  Nicotinate D-ribonucleotide <=> Deamino-NAD+. ATP + Nicotinate D-ribonucleotide <=> Diphosphate + Deamino-NAD+ (R03005, EC 2.7.7.18). Catalysed by nicotinate-nucleotide adenylyltransferase: MHF_1213.
  D-Glyceraldehyde 3-phosphate <=> 3-Phospho-D-glycerate. D-Glyceraldehyde 3-phosphate + NADP+ + H2O <=> 3-Phospho-D-glycerate + NADPH + H+ (R01058, EC 1.2.1.9). Catalysed by glyceraldehyde-3-phosphate dehydrogenase (NADP+): gapN (MHF_0040).
  Inosine <=> Hypoxanthine. Inosine + Orthophosphate <=> Hypoxanthine + alpha-D-Ribose 1-phosphate (R01863, EC 2.4.2.1). Catalysed by purine-nucleoside phosphorylase: deoD.
  dTMP <=> dTDP. ATP + dTMP <=> ADP + dTDP (R02094, EC 2.7.4.9). Catalysed by dTMP kinase: tmk (MHF_0034).
  Phosphatidate <=> CDP-diacylglycerol. CTP + Phosphatidate <=> Diphosphate + CDP-diacylglycerol (R01799, EC 2.7.7.41). Catalysed by phosphatidate cytidylyltransferase: cdsA (MHF_0155).
  D-Ribose 5-phosphate <=> 5-Phospho-alpha-D-ribose 1-diphosphate. ATP + D-Ribose 5-phosphate <=> AMP + 5-Phospho-alpha-D-ribose 1-diphosphate (R01049, EC 2.7.6.1). Catalysed by ribose-phosphate pyrophosphokinase: prs (MHF_0013).
  Pyruvate <=> (S)-Lactate. (S)-Lactate + NAD+ <=> Pyruvate + NADH + H+ (R00703, EC 1.1.1.27). Catalysed by L-lactate dehydrogenase: ldh (MHF_0070).
  Phosphoenolpyruvate <=> Pyruvate. Nucleoside triphosphate + Pyruvate <=> NDP + Phosphoenolpyruvate (R02320, EC 2.7.1.40). Catalysed by pyruvate kinase: pyk.
  GDP <=> GTP. GTP + Pyruvate <=> GDP + Phosphoenolpyruvate (R00430, EC 2.7.1.40). Catalysed by pyruvate kinase: pyk.
  Xanthosine <=> Xanthine. Xanthosine + Orthophosphate <=> Xanthine + alpha-D-Ribose 1-phosphate (R02297, EC 2.4.2.1). Catalysed by purine-nucleoside phosphorylase: deoD.
  Deoxyguanosine <=> Guanine. Deoxyguanosine + Orthophosphate <=> Guanine + 2-Deoxy-D-ribose 1-phosphate (R01969, EC 2.4.2.1). Catalysed by purine-nucleoside phosphorylase: deoD.
  Adenosine <=> Adenine. Adenosine + Orthophosphate <=> Adenine + alpha-D-Ribose 1-phosphate (R01561, EC 2.4.2.1). Catalysed by purine-nucleoside phosphorylase: deoD.
  dATP <=> dADP. dATP + Pyruvate <=> dADP + Phosphoenolpyruvate (R01138, EC 2.7.1.40). Catalysed by pyruvate kinase: pyk.
  dADP <=> dAMP. ATP + dAMP <=> ADP + dADP (R01547, EC 2.7.4.3). Catalysed by adenylate kinase: adk.
  Deoxyadenosine <=> Adenine. Deoxyadenosine + Orthophosphate <=> Adenine + 2-Deoxy-D-ribose 1-phosphate (R02557, EC 2.4.2.1). Catalysed by purine-nucleoside phosphorylase: deoD.
  Hypoxanthine <=> Deoxyinosine. Deoxyinosine + Orthophosphate <=> Hypoxanthine + 2-Deoxy-D-ribose 1-phosphate (R02748, EC 2.4.2.1). Catalysed by purine-nucleoside phosphorylase: deoD.
  D-Fructose 1-phosphate <=> Glycerone phosphate. D-Fructose 1-phosphate <=> Glycerone phosphate + D-Glyceraldehyde (R02568, EC 4.1.2.13). Catalysed by fructose-bisphosphate aldolase, class II: fba.
  alpha-D-Glucose 6-phosphate <=> alpha-D-Glucose. Protein N(pi)-phospho-L-histidine + D-Glucose <=> Protein histidine + alpha-D-Glucose 6-phosphate (R02738, EC 2.7.1.199). Catalysed by sugar PTS system EIIA component: MHF_0009.
  CDP <=> CMP. ATP + CMP <=> ADP + CDP (R00512, EC 2.7.4.25). Catalysed by CMP/dCMP kinase: cmk (MHF_0064).
  dUDP <=> dUMP. ATP + dUMP <=> ADP + dUDP (R02098, EC 2.7.4.9). Catalysed by dTMP kinase: tmk.
  L-Serine <=> 5,10-Methylenetetrahydromethanopterin. L-Serine + 5,6,7,8-Tetrahydromethanopterin <=> 5,10-Methylenetetrahydromethanopterin + Glycine + H2O (R09099, EC 2.1.2.1). Catalysed by glycine hydroxymethyltransferase: glyA.
  UMP <=> Uracil. UMP + Diphosphate <=> Uracil + 5-Phospho-alpha-D-ribose 1-diphosphate (R00966, EC 2.4.2.9). Catalysed by uracil phosphoribosyltransferase: upp (MHF_1605).
  Thiamin diphosphate <=> Thiamin triphosphate. Thiamin diphosphate + ADP <=> Thiamin triphosphate + AMP (R11319, EC 2.7.4.3). Catalysed by adenylate kinase: adk.
  Nicotinate D-ribonucleoside <=> Nicotinate. Nicotinate D-ribonucleoside + Orthophosphate <=> Nicotinate + alpha-D-Ribose 1-phosphate + H+ (R02295, EC 2.4.2.1). Catalysed by purine-nucleoside phosphorylase: deoD.
  NAD+ <=> NADP+. ATP + NAD+ <=> ADP + NADP+ (R00104, EC 2.7.1.23). Catalysed by NAD+ kinase: ppnK (MHF_1598).
  dGDP <=> dGTP. dGTP + Pyruvate <=> dGDP + Phosphoenolpyruvate (R01858, EC 2.7.1.40). Catalysed by pyruvate kinase: pyk.
  dGDP <=> dGMP. ATP + dGMP <=> ADP + dGDP (R02090, EC 2.7.4.8). Catalysed by guanylate kinase: gmk.
  dCDP <=> dCMP. ATP + dCMP <=> ADP + dCDP (R01665, EC 2.7.4.25). Catalysed by CMP/dCMP kinase: cmk.
  Thymidine <=> dTMP. ATP + Thymidine <=> ADP + dTMP (R01567, EC 2.7.1.21). Catalysed by thymidine kinase: tdk (MHF_1599).
  D-Tagatose 6-phosphate <=> D-Tagatose 1,6-bisphosphate. D-Tagatose 6-phosphate + ATP <=> D-Tagatose 1,6-bisphosphate + ADP (R03236, EC 2.7.1.11). Catalysed by 6-phosphofructokinase 1: pfkA.
  D-Tagatose 6-phosphate <=> D-Tagatose 1,6-bisphosphate. CTP + D-Tagatose 6-phosphate <=> CDP + D-Tagatose 1,6-bisphosphate (R03237, EC 2.7.1.11). Catalysed by 6-phosphofructokinase 1: pfkA.
  D-Tagatose 6-phosphate <=> D-Tagatose 1,6-bisphosphate. UTP + D-Tagatose 6-phosphate <=> UDP + D-Tagatose 1,6-bisphosphate (R03238, EC 2.7.1.11). Catalysed by 6-phosphofructokinase 1: pfkA.
  D-Tagatose 6-phosphate <=> D-Tagatose 1,6-bisphosphate. ITP + D-Tagatose 6-phosphate <=> IDP + D-Tagatose 1,6-bisphosphate (R03239, EC 2.7.1.11). Catalysed by 6-phosphofructokinase 1: pfkA.
  3'-Phosphoadenylyl sulfate <=> Adenylyl sulfate. 3'-Phosphoadenylyl sulfate + H2O <=> Adenylyl sulfate + Orthophosphate (R00508, EC 3.1.3.7). Catalysed by bifunctional oligoribonuclease and PAP phosphatase NrnA: mgpA2 (MHF_0248), mgpA (MHF_1571).
  sn-Glycerol 3-phosphate <=> Glycerol. ATP + Glycerol <=> ADP + sn-Glycerol 3-phosphate (R00847, EC 2.7.1.30). Catalysed by glycerol kinase: glpK (MHF_1570).
  CDP-diacylglycerol <=> Phosphatidylglycerophosphate. CDP-diacylglycerol + sn-Glycerol 3-phosphate <=> CMP + Phosphatidylglycerophosphate (R01801, EC 2.7.8.5). Catalysed by CDP-diacylglycerol---glycerol-3-phosphate 3-phosphatidyltransferase: pgsA (MHF_1193).
  Cardiolipin <=> Phosphatidylglycerol. 2 Phosphatidylglycerol <=> Cardiolipin + Glycerol (R07390, EC 2.7.8.-). Catalysed by cardiolipin synthase A/B: cls (MHF_0012).
  D-Glucose 6-phosphate <=> D-Fructose 6-phosphate (R00771, EC 5.3.1.9). Catalysed by glucose-6-phosphate isomerase: pgiB.
  Cys-Gly <=> Glycine + L-Cysteine. Cys-Gly + H2O <=> L-Cysteine + Glycine (R00899, EC 3.4.11.1). Catalysed by leucyl aminopeptidase: pepA (MHF_1177).
  R-S-Cysteinylglycine <=> S-Substituted L-cysteine. R-S-Cysteinylglycine + H2O <=> S-Substituted L-cysteine + Glycine (R04951, EC 3.4.11.1). Catalysed by leucyl aminopeptidase: pepA.
  Nicotinamide-beta-riboside <=> Nicotinamide. Nicotinamide-beta-riboside + Orthophosphate <=> Nicotinamide + alpha-D-Ribose 1-phosphate (R02294, EC 2.4.2.1). Catalysed by purine-nucleoside phosphorylase: deoD.
  Nicotinamide D-ribonucleotide <=> NAD+. ATP + Nicotinamide D-ribonucleotide <=> Diphosphate + NAD+ (R00137, EC 2.7.7.18). Catalysed by nicotinate-nucleotide adenylyltransferase: MHF_1213.
  Deoxyuridine <=> dUMP. ATP + Deoxyuridine <=> ADP + dUMP (R02099, EC 2.7.1.21). Catalysed by thymidine kinase: tdk.
  Deoxyuridine <=> Uracil. Deoxyuridine + Orthophosphate <=> Uracil + 2-Deoxy-D-ribose 1-phosphate (R02484, EC 2.4.2.1). Catalysed by purine-nucleoside phosphorylase: deoD.
  beta-D-Fructose 6-phosphate <=> alpha-D-Glucose 6-phosphate. alpha-D-Glucose 6-phosphate <=> beta-D-Fructose 6-phosphate (R02740, EC 5.3.1.9). Catalysed by glucose-6-phosphate isomerase: pgiB.
  3-Mercaptolactate <=> Mercaptopyruvate. 3-Mercaptolactate + NAD+ <=> Mercaptopyruvate + NADH + H+ (R03104, EC 1.1.1.27). Catalysed by L-lactate dehydrogenase: ldh.
  2',3'-Cyclic AMP <=> 3'-AMP. 2',3'-Cyclic AMP + H2O <=> 3'-AMP (R03537, EC 3.1.4.16). Catalysed by 2',3'-cyclic-nucleotide 2'-phosphodiesterase: ymdB (MHF_0077).
  2',3'-Cyclic UMP <=> 3'-UMP. 2',3'-Cyclic UMP + H2O <=> 3'-UMP (R03538, EC 3.1.4.16). Catalysed by 2',3'-cyclic-nucleotide 2'-phosphodiesterase: ymdB.
  L-Selenocysteine <=> L-Alanine + Hydrogen selenide. L-Selenocysteine + Reduced acceptor <=> Hydrogen selenide + L-Alanine + Acceptor (R03599, EC 4.4.1.16). Catalysed by cysteine desulfurase / selenocysteine lyase: nifS (MHF_0275).
  Glutaminyl-tRNA <=> L-Glutamyl-tRNA(Gln). Glutaminyl-tRNA + L-Glutamate + Orthophosphate + ADP <=> L-Glutamyl-tRNA(Gln) + L-Glutamine + ATP + H2O (R03905, EC 6.3.5.7). Catalysed by aspartyl-tRNA(Asn)/glutamyl-tRNA(Gln) amidotransferase subunit A: gatA (MHF_1559); aspartyl-tRNA(Asn)/glutamyl-tRNA(Gln) amidotransferase subunit B: gatB (MHF_1558).
  2',3'-Cyclic CMP <=> 3'-CMP. 2',3'-Cyclic CMP + H2O <=> 3'-CMP (R03929, EC 3.1.4.16). Catalysed by 2',3'-cyclic-nucleotide 2'-phosphodiesterase: ymdB.
  L-Selenomethionine <=> Selenomethionyl-tRNA(Met). ATP + L-Selenomethionine + tRNA(Met) <=> AMP + Diphosphate + Selenomethionyl-tRNA(Met) (R04773, EC 6.1.1.10). Catalysed by methionyl-tRNA synthetase: metS (MHF_0037).
  2',3'-Cyclic GMP <=> Guanosine 3'-phosphate. 2',3'-Cyclic GMP + H2O <=> Guanosine 3'-phosphate (R05135, EC 3.1.4.16). Catalysed by 2',3'-cyclic-nucleotide 2'-phosphodiesterase: ymdB.

Other genes on the map:
  atbB (MHF_0144): F-type H+-transporting ATPase subunit a [K02108]
  atpF (MHF_0146): F-type H+-transporting ATPase subunit b [K02109]
  atpE (MHF_0145): F-type H+-transporting ATPase subunit c [K02110]
  atpA (MHF_0148): F-type H+/Na+-transporting ATPase subunit alpha [K02111; EC 7.1.2.2, 7.2.2.1]
  atpD (MHF_0150): F-type H+/Na+-transporting ATPase subunit beta [K02112; EC 7.1.2.2, 7.2.2.1]
  atpH (MHF_0147): F-type H+-transporting ATPase subunit delta [K02113]
  atpG (MHF_0149): F-type H+-transporting ATPase subunit gamma [K02115]

Modules complete in this genome:
  Glycolysis, core module involving three-carbon compounds (M00002)
  PRPP biosynthesis, ribose-5P => PRPP (M00005)
